Path2Models BMID000000142809: genome-scale metabolic model of Actinobacillus suis H91-0380
Generated automatically from KEGG and MetaCyc with the SuBliMinaL Toolbox for the Path2Models project (PMID 24180668). The file also holds 877 placeholder transport steps without genes, one for each metabolite, which are not listed.

The model has 886 reactions, 1697 metabolites and 514 genes. Metabolites by compartment: intracellular 833, extracellular 831, biomass 33.
The model assigns no subsystems; reactions are grouped by the KEGG pathway of their KEGG reaction, so a group may be only a fragment of its pathway. Arrows are two-way because the pipeline did not curate directions.

Subsystems (reactions, genes):
- Purine metabolism: 87, 64
- Pyrimidine metabolism: 67, 44
- Fatty acid biosynthesis: 43, 20
- Amino sugar and nucleotide sugar metabolism: 36, 36
- Pyruvate metabolism: 34, 39
- Glycolysis / Gluconeogenesis: 33, 34
- Arginine and proline metabolism: 33, 22
- Phenylalanine, tyrosine and tryptophan biosynthesis: 29, 18
- Ubiquinone and other terpenoid-quinone biosynthesis: 28, 18
- Citrate cycle (TCA cycle): 26, 28
- Folate biosynthesis: 26, 16
- Methane metabolism: 25, 30
- Carbon fixation pathways in prokaryotes: 25, 41
- Alanine, aspartate and glutamate metabolism: 24, 17
- Valine, leucine and isoleucine biosynthesis: 24, 13
- One carbon pool by folate: 23, 12
- Aminoacyl-tRNA biosynthesis: 23, 25
- Glycine, serine and threonine metabolism: 22, 22
- Lipopolysaccharide biosynthesis: 21, 18
- Pentose phosphate pathway: 20, 18
- Nitrogen metabolism: 20, 10
- Cysteine and methionine metabolism: 20, 14
- Carbon fixation in photosynthetic organisms: 19, 15
- Galactose metabolism: 19, 7
- Fatty acid degradation: 18, 6
- Starch and sucrose metabolism: 17, 16
- Reactions with no subsystem: 17, 32
- Biotin metabolism: 17, 16
- Porphyrin and chlorophyll metabolism: 17, 16
- Glycerophospholipid metabolism: 16, 16
- Valine, leucine and isoleucine degradation: 15, 8
- Fructose and mannose metabolism: 14, 17
- Lysine biosynthesis: 14, 12
- Pantothenate and CoA biosynthesis: 14, 13
- Terpenoid backbone biosynthesis: 14, 10
- Vitamin B6 metabolism: 14, 6
- Fatty acid elongation: 13, 4
- Peptidoglycan biosynthesis: 13, 9
- Glyoxylate and dicarboxylate metabolism: 12, 15
- Pentose and glucuronate interconversions: 12, 11
- Sulfur metabolism: 11, 9
- Histidine metabolism: 10, 9
- Riboflavin metabolism: 10, 6
- Ascorbate and aldarate metabolism: 9, 11
- Butanoate metabolism: 9, 14
- Glycerolipid metabolism: 9, 10
- Thiamine metabolism: 9, 7
- Propanoate metabolism: 8, 11
- Glutathione metabolism: 8, 10
- Biosynthesis of unsaturated fatty acids: 8, 14
- Selenocompound metabolism: 8, 9
- Nicotinate and nicotinamide metabolism: 8, 7
- Tyrosine metabolism: 7, 7
- Phenylalanine metabolism: 7, 4
- D-Glutamine and D-glutamate metabolism: 6, 5
- C5-Branched dibasic acid metabolism: 5, 9
- Inositol phosphate metabolism: 4, 2
- Lysine degradation: 4, 3
- Tryptophan metabolism: 4, 3
- Taurine and hypotaurine metabolism: 4, 4
- Lipoic acid metabolism: 4, 2
- Benzoate degradation: 3, 2
- Aminobenzoate degradation: 3, 4
- Cyanoamino acid metabolism: 3, 4
- Glucosinolate biosynthesis: 3, 2
- Streptomycin biosynthesis: 3, 3
- Nitrotoluene degradation: 3, 1
- Caprolactam degradation: 3, 2
- Geraniol degradation: 2, 1
- Novobiocin biosynthesis: 2, 3
- Isoquinoline alkaloid biosynthesis: 2, 2
- Tropane, piperidine and pyridine alkaloid biosynthesis: 2, 2
- Phosphonate and phosphinate metabolism: 2, 2
- D-Alanine metabolism: 2, 2
- Polyketide sugar unit biosynthesis: 2, 2
- Chloroalkane and chloroalkene degradation: 2, 3
- Naphthalene degradation: 2, 3
- Limonene and pinene degradation: 2, 1
- Glycosphingolipid biosynthesis - ganglio series: 2, 1
- Retinol metabolism: 2, 2
- Glycosaminoglycan degradation: 2, 1
- Biosynthesis of siderophore group nonribosomal peptides: 1, 1
- Atrazine degradation: 1, 3
- Benzoxazinoid biosynthesis: 1, 1
- Biosynthesis of vancomycin group antibiotics: 1, 1
- Dioxin degradation: 1, 1
- Xylene degradation: 1, 1
- Tetracycline biosynthesis: 1, 4
- Aflatoxin biosynthesis: 1, 4
- beta-Alanine metabolism: 1, 1
- Zeatin biosynthesis: 1, 1
- Biosynthesis of ansamycins: 1, 1
- Toluene degradation: 1, 1

Biomass reaction BIOMASS_REACTION: glycine + L-tyrosine zwitterion + L-aspartate(1-) + L-lysinium(1+) + L-threonine zwitterion + L-isoleucine zwitterion + L-leucine zwitterion + L-valine zwitterion + L-argininium(1+) + L-asparagine zwitterion + glutamate(1-) + L-glutamine zwitterion + L-proline + L-histidine zwitterion + L-alanine zwitterion + L-serine + L-cysteine zwitterion + L-methionine zwitterion + L-phenylalanine + L-tryptophan zwitterion + AMP + GMP(3-) + CMP + UMP(2-) + dAMP + dGMP(2-) + dCMP(2-) + dTMP + glycogen + ATP => ADP + phosphate + biomass